Pathway: Nitrogen metabolism - Rhodococcus sp. NJ-530
KEGG pathway rhon00910
Organism: Rhodococcus sp. NJ-530 (Prokaryotes > Bacteria > Actinomycetota > Rhodococcus)
The steps and any description are KEGG's general ones. This genome's genes are matched to them by orthology.
Only part of this genome's gene assignments is listed here.
Class: Metabolism > Energy metabolism

The biological process of the nitrogen cycle is a complex interplay among different microorganisms catalyzing different reactions, where nitrogen is found in various oxidation states ranging from +5 in nitrate to -3 in ammonia. The core nitrogen cycle involves four reduction pathways and two oxidation pathways. Nitrogen fixation is the process of reducing atmospheric molecular nitrogen to ammonia, a biologically useful reduced form incorporated into amino acids and other vital compounds. The ability of fixing atmospheric nitrogen by the nitrogenase enzyme complex is present in restricted prokaryotes (diazotrophs). The other reduction pathways are assimilatory nitrate reduction and dissimilatory nitrate reduction both for conversion to ammonia, and denitrification. Denitrification is a respiration in which nitrate or nitrite is reduced as a terminal electron acceptor under low oxygen or anoxic conditions, producing gaseous nitrogen compounds (N2, NO and N2O) to the atmosphere. The two oxidation pathways are nitrification and anaerobic ammonium oxidation (anammox). Nitrification is the oxidation of ammonia (NH3) with oxygen into nitrite followed by the oxidation of nitrite into nitrate. The first step is performed by ammonia-oxidizing microorganisms (e.g., Nitrosomonas and Nitrosococcus) and the second step by nitrite-oxidizing microorganisms (e.g., Nitrobacter). Anammox is a biochemical process of oxidizing ammonium (NH4+) into dinitrogen gas (N2) using nitrite as an electron acceptor. It occurs in the anammoxosome, a membrane bound compartment inside the cytoplasm, of anammox bacteria (e.g., Planctomycetes).

## Reactions
Nitrite => Ammonia. Ammonia + 3 NAD+ + 2 H2O <=> Nitrite + 3 NADH + 3 H+ (R00787, EC 1.7.1.15). Catalysed by nitrite reductase (NADH) small subunit: nirD (EHW12_10930).
Ammonia => L-Glutamine. ATP + L-Glutamate + Ammonia <=> ADP + Orthophosphate + L-Glutamine (R00253, EC 6.3.1.2). Catalysed by glutamine synthetase: EHW12_29740.
L-Glutamate <=> Ammonia. L-Glutamate + NADP+ + H2O <=> 2-Oxoglutarate + Ammonia + NADPH + H+ (R00248, EC 1.4.1.13). Catalysed by glutamate synthase (NADPH) large chain: EHW12_00215; glutamate synthase (NADPH) small chain: EHW12_00220, EHW12_16270.
L-Glutamine => L-Glutamate. 2 L-Glutamate + NADP+ <=> L-Glutamine + 2-Oxoglutarate + NADPH + H+ (R00114, EC 1.4.1.13). Catalysed by glutamate synthase (NADPH) large chain: EHW12_00215; glutamate synthase (NADPH) small chain: EHW12_00220, EHW12_16270.
Formamide => Ammonia + Formate. Formamide + H2O <=> Formate + Ammonia (R00524, EC 3.5.1.49). Catalysed by formamidase: EHW12_07745.
